One subsystem of 1235997.0 (lanl/friendlyNets), a genome-scale metabolic model of Hydrobacter penzbergensis: 18 reactions and 17 genes.
The model file names no subsystems; reactions are grouped by the subsystem or pathway that their identifiers have in BiGG, VMH, KEGG or MetaCyc, so a group may be only a fragment of its pathway.

reaction | equation | compartment | EC | gene rule | PMID
ATP:shikimate 3-phosphotransferase | Shikimate + ATP -> 3-phosphoshikimate + ADP + H+ | cytosol | 2.7.1.71 | SDW07756.1 | -
Phosphoenolpyruvate:3-phosphoshikimate 5-O-(1-carboxyvinyl)-transferase | Phosphoenolpyruvate + 3-phosphoshikimate <-> Phosphate + 5-O--1-Carboxyvinyl-3-phosphoshikimate | cytosol | 2.5.1.19 | SDX26642.1 | -
5-O-(1-Carboxyvinyl)-3-phosphoshikimate phosphate-lyase (chorismate-forming) | 5-O--1-Carboxyvinyl-3-phosphoshikimate -> Phosphate + Chorismate | cytosol | 4.2.3.5 | SDX26551.1 | -
Chorismate pyruvate-lyase (amino-accepting) | L-Glutamine + Chorismate -> Anthranilate + Pyruvate + L-Glutamate + H+ | cytosol | 4.1.3.27 | SDX54491.1 and SDX54458.1 | -
N-(5-Phospho-D-ribosyl)anthranilate:pyrophosphate phosphoribosyl-transferase | Anthranilate + PRPP -> PPi + H+ + N-5-phosphoribosyl-anthranilate | cytosol | 2.4.2.18 | SDX54422.1 | -
N-(5-Phospho-beta-D-ribosyl)anthranilate ketol-isomerase | N-5-phosphoribosyl-anthranilate <-> 1-(2-carboxyphenylamino)-1-deoxyribulose 5-phosphate | cytosol | 5.3.1.24 | SDX54352.1 | -
1-(2-Carboxyphenylamino)-1-deoxy-D-ribulose-5-phosphate carboxy-lyase(cyclizing) | H+ + 1-(2-carboxyphenylamino)-1-deoxyribulose 5-phosphate -> H2O + CO2 + Indoleglycerol phosphate | cytosol | 4.1.1.48 | SDX54389.1 | -
(1S,2R)-1-C-(indol-3-yl)glycerol 3-phosphate D-glyceraldehyde-3-phosphate-lyase | Indoleglycerol phosphate <-> Glyceraldehyde3-phosphate + indol | cytosol | 4.1.2.8, 4.2.1.20 | SDX54321.1 and SDX54284.1 | -
L-serine hydro-lyase (adding indole; L-tryptophan-forming) | L-Serine + indol -> L-Tryptophan + H2O | cytosol | 4.2.1.122, 4.2.1.20 | SDX54321.1 and SDX54284.1 | -
Chorismate pyruvatemutase | Chorismate -> Prephenate | cytosol | 5.4.99.5 | SDX26848.1 or SDX26709.1 | -
Prephenate:NAD+ oxidoreductase(decarboxylating) | Prephenate + NAD -> p-hydroxyphenylpyruvate + NADH + CO2 | cytosol | 1.3.1.12 | SDX26642.1 or SDX26778.1 | -
Prephenate:NADP+ oxidoreductase(decarboxylating) | NADP + Prephenate -> NADPH + CO2 + p-hydroxyphenylpyruvate | cytosol | 1.3.1.13 | SDX26778.1 | -
prephenate hydro-lyase (decarboxylating; phenylpyruvate-forming) | H+ + Prephenate -> H2O + CO2 + Phenylpyruvate | cytosol | 4.2.1.51, 4.2.1.91 | SDX26848.1 or SDX26709.1 | -
chorismate pyruvate-lyase (amino-accepting; anthranilate-forming) | NH3 + Chorismate -> H2O + Pyruvate + H+ + Anthranilate | cytosol | 4.1.3.27 | SDX54491.1 and SDX54458.1 | -
Shikimate:NADP+ 3-oxidoreductase | NADP + Shikimate <-> 3-Dehydroshikimate + NADPH + H+ | cytosol | 1.1.1.25, 1.1.1.282 | SDX66568.1 | -
Phosphoenolpyruvate:D-erythrose-4-phosphate C-(1-carboxyvinyl)transferase (phosphate hydrolysing, 2-carboxy-2-oxoethyl-forming) | H2O + Phosphoenolpyruvate + D-Erythrose4-phosphate -> Phosphate + DAHP | cytosol | 2.5.1.54, 4.1.2.15 | SDX26709.1 | -
2-Dehydro-3-deoxy-D-arabino-heptonate 7-phosphate phosphate-lyase (cyclyzing) | DAHP -> 5-Dehydroquinate + Phosphate | cytosol | 4.2.3.4 | SDW85873.1 or SDX26670.1 | -
3-Dehydroquinate hydro-lyase | 5-Dehydroquinate -> H2O + 3-Dehydroshikimate | cytosol | 4.2.1.10 | SDW11786.1 | -

Subsystem: Phenylalanine, tyrosine and tryptophan biosynthesis